One subsystem of output (mishakula-group/BioEMMA_article), a genome-scale metabolic model of an organism or community that the file does not name: 28 reactions and 19 genes.

reaction | equation | compartment | EC | gene rule | PMID
(S)-Malate:oxygen oxidoreductase | O2 + L-Malate → H2O2 + Oxaloacetate | cytosol | 1.1.5.4 | BJKHBEAE_01097 | -
acetyl-CoA:oxaloacetate C-acetyltransferase (thioester-hydrolysing) | H2O + Acetyl-CoA + Oxaloacetate → H+ + CoA + Citrate | cytosol | 2.3.3.3, 2.3.3.16, 2.3.3.1 | BJKHBEAE_03347 or BJKHBEAE_03647 | -
citrate hydroxymutase | Citrate ⇌ Isocitrate | cytosol | 4.2.1.3 | BJKHBEAE_00632 or BJKHBEAE_01609 or BJKHBEAE_02924 or BJKHBEAE_03348 | -
Isocitrate:NADP+ oxidoreductase (decarboxylating) | NADP + Isocitrate → CO2 + NADPH + 2-Oxoglutarate | cytosol | 1.1.1.42 | BJKHBEAE_01409 | -
2-oxoglutarate synthase | H+ + CO2 + Succinyl-CoA + 2 Reducedferredoxin ⇌ 2-Oxoglutarate + CoA + 2 Oxidizedferredoxin | cytosol | 1.2.7.3 | - | -
Isocitrate:NADP+ oxidoreductase (decarboxylating) | NADP + Isocitrate ⇌ H+ + NADPH + Oxalosuccinate | cytosol | 1.1.1.42 | BJKHBEAE_01409 | -
oxalosuccinate carboxy-lyase (2-oxoglutarate-forming) | H+ + Oxalosuccinate → CO2 + 2-Oxoglutarate | cytosol | 1.1.1.42 | BJKHBEAE_01409 | -
Isocitrate:NADP+ oxidoreductase | NADP + D-threo-Isocitric acid ⇌ H+ + NADPH + Oxalosuccinate | cytosol | 1.1.1.42 | BJKHBEAE_01409 | -
Isocitrate:NADP+ oxidoreductase | NADP + D-erythro-Isocitric acid ⇌ H+ + NADPH + Oxalosuccinate | cytosol | 1.1.1.42 | BJKHBEAE_01409 | -
isocitrate hydro-lyase (cis-aconitate-forming) | Isocitrate ⇌ H2O + cis-Aconitate | cytosol | 4.2.1.3 | BJKHBEAE_00632 or BJKHBEAE_01609 or BJKHBEAE_02924 or BJKHBEAE_03348 | -
citrate hydro-lyase (cis-aconitate-forming) | Citrate ⇌ H2O + cis-Aconitate | cytosol | 4.2.1.3 | BJKHBEAE_00632 or BJKHBEAE_01609 or BJKHBEAE_02924 or BJKHBEAE_03348 | -
isocitrate hydro-lyase (cis-aconitate-forming) | D-threo-Isocitric acid ⇌ H2O + cis-Aconitate | cytosol | 4.2.1.3 | BJKHBEAE_00632 or BJKHBEAE_01609 or BJKHBEAE_02924 or BJKHBEAE_03348 | -
isocitrate hydro-lyase (cis-aconitate-forming) | D-erythro-Isocitric acid ⇌ H2O + cis-Aconitate | cytosol | 4.2.1.3 | BJKHBEAE_00632 or BJKHBEAE_01609 or BJKHBEAE_02924 or BJKHBEAE_03348 | -
citrate hydroxymutase | Citrate ⇌ D-threo-Isocitric acid | cytosol | 4.2.1.3 | BJKHBEAE_00632 or BJKHBEAE_01609 or BJKHBEAE_02924 or BJKHBEAE_03348 | -
Isocitrate:NADP+ oxidoreductase (decarboxylating) | NADP + D-threo-Isocitric acid → CO2 + NADPH + 2-Oxoglutarate | cytosol | 1.1.1.42 | BJKHBEAE_01409 | -
citrate hydroxymutase | Citrate ⇌ D-erythro-Isocitric acid | cytosol | 4.2.1.3 | BJKHBEAE_00632 or BJKHBEAE_01609 or BJKHBEAE_02924 or BJKHBEAE_03348 | -
Isocitrate:NADP+ oxidoreductase (decarboxylating) | NADP + D-erythro-Isocitric acid → CO2 + NADPH + 2-Oxoglutarate | cytosol | 1.1.1.42 | BJKHBEAE_01409 | -
(S)-malate hydro-lyase (fumarate-forming) | L-Malate ⇌ H2O + Fumarate | cytosol | 4.2.1.2 | BJKHBEAE_00381 or BJKHBEAE_00382 or BJKHBEAE_01810 or BJKHBEAE_01828 or BJKHBEAE_02390 | -
fumarate reductase | Fumarate + Menaquinol 8 → Succinate + Menaquinone 8 | cytosol | 1.3.5.1 | (BJKHBEAE_01130 or BJKHBEAE_01844 or BJKHBEAE_01845 or BJKHBEAE_03643) and BJKHBEAE_01842 and BJKHBEAE_01843 | -
fumarate reductase complex (i.e. FRD, involved in anaerobic respiration, repressed in aerobic respiration) | Succinate + Ubiquinone-8 → Fumarate + Ubiquinol-8 | cytosol | 1.3.5.1 | (BJKHBEAE_01130 or BJKHBEAE_01844 or BJKHBEAE_01845 or BJKHBEAE_03643) and BJKHBEAE_01842 and BJKHBEAE_01843 | -
fumarate reductase | Fumarate + 2-Demethylmenaquinol 8 → Succinate + 2-Demethylmenaquinone 8 | cytosol | 1.3.5.1 | (BJKHBEAE_01130 or BJKHBEAE_01844 or BJKHBEAE_01845 or BJKHBEAE_03643) and BJKHBEAE_01842 and BJKHBEAE_01843 | -
Succinic dehydrogenase | Succinate + Ubiquinone-6 → Fumarate + Ubiquinol-6 | cytosol | 1.3.5.1 | (BJKHBEAE_01130 or BJKHBEAE_01844 or BJKHBEAE_01845 or BJKHBEAE_03643) and BJKHBEAE_01842 and BJKHBEAE_01843 | -
fumarate reductase | Fumarate + Menaquinol6 → Succinate + Menaquinone6 | cytosol | 1.3.5.1 | (BJKHBEAE_01130 or BJKHBEAE_01844 or BJKHBEAE_01845 or BJKHBEAE_03643) and BJKHBEAE_01842 and BJKHBEAE_01843 | -
succinate dehydrogenase (menaquinol 7:0 proton) | Fumarate [cytosol] + mql7 [extracellular space] ⇌ Succinate [cytosol] + Menaquinone 7 [extracellular space] | several | 1.3.5.1 | (BJKHBEAE_01130 or BJKHBEAE_01844 or BJKHBEAE_01845 or BJKHBEAE_03643) and BJKHBEAE_01842 and BJKHBEAE_01843 | -
MDH4 | L-Malate + Menaquinone6 → Oxaloacetate + Menaquinol6 | cytosol | 1.1.5.4 | BJKHBEAE_01097 | -
succinate dehydrogenase (methylmenaquinol 7: 0proton) | Fumarate [cytosol] + methymenaquinol 7 [extracellular space] → Succinate [cytosol] + methylmenaquinone 7 [extracellular space] | several | 1.3.5.1 | (BJKHBEAE_01130 or BJKHBEAE_01844 or BJKHBEAE_01845 or BJKHBEAE_03643) and BJKHBEAE_01842 and BJKHBEAE_01843 | -
Malate dehydrogenase (menaquinone 8 as acceptor) | L-Malate + Menaquinone 8 → Oxaloacetate + Menaquinol 8 | cytosol | 1.1.5.4 | BJKHBEAE_01097 | -
FAD-dependent malate dehydrogenase | L-Malate + Ubiquinone-8 → Oxaloacetate + Ubiquinol-8 | cytosol | 1.1.5.4 | BJKHBEAE_01097 | -

Subsystem: TCA cycle VI (Helicobacter)